2-oxoisovalerate decarboxylation to isobutanoyl-CoA in Zea mays
Subsystem of Zea_mays_SEED_model (dengxiao01/model_contorl), a genome-scale metabolic model of Zea mays. It holds 4 reactions.
The model file names no subsystems; reactions are grouped by the subsystem or pathway that their identifiers have in BiGG, VMH, KEGG or MetaCyc, so a group may be only a fragment of its pathway.

reaction | equation | compartment | EC | gene rule | PMID
2-keto-isovalerate dehydrogenase (lipoamide) | CO2 + BCAA-dehydrogenase-2MP-DH-lipoyl => H+ + 3-Methyl-2-oxobutanoate + BCAA-dehydrogenase-lipoyl | stroma_0 | 1.2.4.4 | unknown gene | -
2-keto-isovalerate dehydrogenase (lipoamide) | CO2 + BCAA-dehydrogenase-2MP-DH-lipoyl => H+ + 3-Methyl-2-oxobutanoate + BCAA-dehydrogenase-lipoyl | mitochondria_0 | 1.2.4.4 | unknown gene | -
RXN-7719 | NAD + BCAA-dehydrogenase-DH-lipoyl <=> NADH + H+ + BCAA-dehydrogenase-lipoyl | mitochondria_0 | 1.8.1.4 | unknown gene | -
dihydrolipoyl transacylase m0 | CoA + BCAA-dehydrogenase-2MP-DH-lipoyl => Isobutyryl-CoA + BCAA-dehydrogenase-DH-lipoyl | mitochondria_0 | 2.3.1.168 | unknown gene | -